Nicotinate and nicotinamide metabolism in Macaca mulatta
Subsystem of Path2Models BMID000000140466, a genome-scale metabolic model of Macaca mulatta. It holds 22 reactions and 29 genes.
The model assigns no subsystems; reactions are grouped by the KEGG pathway of their KEGG reaction, so a group may be only a fragment of its pathway. Arrows are two-way because the pipeline did not curate directions.

1. Nicotinate-nucleotide:pyrophosphate phosphoribosyltransferase (carboxylating), EC 2.4.2.19
   2 H(+) + 5-phosphoribosyl diphosphate + quinolinate(2-) ⇌ diphosphate(3-) + CO(2) + nicotinate beta-D-ribonucleotide  (intracellular)
   Genes: QPRT

2. Deamino-NAD+ nucleotidohydrolase, EC 3.6.1.22, 3.6.1.9
   H2O + deamido-NAD(2-) ⇌ 2 H(+) + AMP + nicotinate beta-D-ribonucleotide  (intracellular)
   Genes: NUDT12 or ENPP1 or ENPP3

3. Nicotinate D-ribonucleotide phosphohydrolase, EC 3.1.3.5
   nicotinate beta-D-ribonucleotide + H2O ⇌ beta-D-ribosylnicotinate + phosphate  (intracellular)
   Genes: NT5E or NT5M or NT5C1B or NT5C or NT5C3B or NT5C3A or NT5C2 or NT5C1A

4. ATP:beta-D-ribosylnicotinate 5-phosphotransferase, EC 2.7.1.173
   H(+) + nicotinate beta-D-ribonucleotide + ADP ⇌ beta-D-ribosylnicotinate + ATP  (intracellular)
   Genes: NMRK1 or NMRK2

5. Nicotinate D-ribonucleoside:orthophosphate ribosyltransferase, EC 2.4.2.1
   H(+) + nicotinate + alpha-D-ribose 1-phosphate(2-) ⇌ beta-D-ribosylnicotinate + phosphate  (intracellular)
   Genes: PNP or LOC710245

6. ATP:nicotinamide-nucleotide adenylyltransferase, EC 2.7.7.1, 2.7.7.18
   H(+) + nicotinate beta-D-ribonucleotide + ATP ⇌ diphosphate(3-) + deamido-NAD(2-)  (intracellular)
   Genes: RBP1 or NMNAT2 or NMNAT1

7. Deamido-NAD+:L-glutamine amido-ligase (AMP-forming), EC 6.3.1.5, 6.3.5.1
   H2O + ATP + deamido-NAD(2-) + L-glutamine zwitterion ⇌ H(+) + diphosphate(3-) + AMP + NAD(+) + L-glutamate  (intracellular)
   Genes: NADSYN1

8. NAD+ phosphohydrolase, EC 3.6.1.22, 3.6.1.9, 6.5.1.2
   H2O + NAD(+) ⇌ 2 H(+) + AMP + beta-nicotinamide D-ribonucleotide  (intracellular)
   Genes: NUDT12 or ENPP1 or ENPP3

9. ATP:nicotinamide-nucleotide adenylyltransferase, EC 2.7.7.1, 2.7.7.18
   H(+) + ATP + beta-nicotinamide D-ribonucleotide ⇌ diphosphate(3-) + NAD(+)  (intracellular)
   Genes: RBP1 or NMNAT2 or NMNAT1

10. NAD nucleosidase, mitochondrial, EC 3.2.2.5, 3.2.2.6, 3.5.1.-
   H2O + NAD(+) ⇌ H(+) + nicotinamide + ADP-D-ribose  (intracellular)
   Genes: CD38

11. NADP+ glycohydrolase, EC 3.2.2.5, 3.2.2.6
   H2O + NADP(+) ⇌ H(+) + nicotinamide + ADP-ribose 2'-phosphate  (intracellular)
   Genes: CD38

12. N-Ribosylnicotinamide:orthophosphate ribosyltransferase, EC 2.4.2.1
   H(+) + nicotinamide + alpha-D-ribose 1-phosphate(2-) ⇌ beta-nicotinamide D-riboside + phosphate  (intracellular)
   Genes: PNP or LOC710245

13. Nicotinamide ribonucleotide phosphohydrolase, EC 3.1.3.5
   H2O + beta-nicotinamide D-ribonucleotide ⇌ beta-nicotinamide D-riboside + phosphate  (intracellular)
   Genes: NT5E or NT5M or NT5C1B or NT5C or NT5C3B or NT5C3A or NT5C2 or NT5C1A

14. ATP:N-ribosylnicotinamide 5'-phosphotransferase, EC 2.7.1.22
   H(+) + beta-nicotinamide D-ribonucleotide + ADP ⇌ beta-nicotinamide D-riboside + ATP  (intracellular)
   Genes: NMRK1 or NMRK2

15. nicotinamide-D-ribonucleotide:diphosphate phospho-alpha-D-ribosyltransferase, EC 2.4.2.12
   H(+) + nicotinamide + 5-phosphoribosyl diphosphate ⇌ diphosphate(3-) + beta-nicotinamide D-ribonucleotide  (intracellular)
   Genes: NAMPT

16. Nicotinate D-ribonucleotide:diphosphate phosphoribosyltransferase, EC 2.4.2.11
   H(+) + nicotinate + 5-phosphoribosyl diphosphate ⇌ diphosphate(3-) + nicotinate beta-D-ribonucleotide  (intracellular)
   Genes: NAPRT

17. deamido-NAD+:ammonia ligase (AMP-forming), EC 6.3.1.5, 6.3.5.1
   H(+) + diphosphate(3-) + AMP + NAD(+) ⇌ NH4(+) + ATP + deamido-NAD(2-)  (intracellular)
   Genes: NADSYN1

18. S-Adenosyl-L-methionine:nicotinamide N-methyltransferase, EC 2.1.1.1
   S-adenosyl-L-homocysteine + 1-methylnicotinamide ⇌ S-adenosyl-L-methionine + nicotinamide  (intracellular)
   Genes: NNMT

19. ATP:NAD+ 2'-phosphotransferase, EC 2.7.1.23
   H(+) + NADP(+) + ADP ⇌ ATP + NAD(+)  (intracellular)
   Genes: NADK or NNT

20. NADPH:NAD+ oxidoreductase, EC 1.6.1.1, 1.6.1.2
   NADPH + NAD(+) ⇌ NADH(2-) + NADP(+)  (intracellular)
   Genes: NNT or NADK

21. Aldehyde:oxygen oxidoreductase, EC 1.2.3.1
   H2O + 1-methylnicotinamide + dioxygen ⇌ H(+) + hydrogen peroxide + N-methyl-6-pyridone-3-carboxamide  (intracellular)
   Genes: AOX1 or AOX4 or AOX2

22. Aldehyde:oxygen oxidoreductase, EC 1.2.3.1
   H2O + 1-methylnicotinamide + dioxygen ⇌ H(+) + hydrogen peroxide + N-methyl-4-pyridone-3-carboxamide  (intracellular)
   Genes: AOX1 or AOX4 or AOX2

Genes: CD38, NUDT12, ENPP1, ENPP3, QPRT, NT5E, NT5M, NT5C1B, NT5C, NT5C3B, NT5C3A, NT5C2, NT5C1A, NMRK1, NMRK2, PNP, LOC710245, RBP1, NMNAT2, NMNAT1, NADSYN1, NAPRT, NAMPT, NNMT, NADK, NNT, AOX1, AOX4, AOX2